Organism: Homo sapiens
Category: Metabolite Pathway / Metabolic

Summary
A triglyceride (TG, triacylglycerol, TAG, or triacylglyceride) is an ester derived from glycerol and three fatty acids. Triglycerides are the main constituents of body fat in humans and other animals, as well as vegetable fat. They are also present in the blood to enable the bidirectional transference of adipose fat and blood glucose from the liver, and are a major component of human skin oils. (Wikipedia) De novo biosynthesis of triglycerides is also known as the phosphatidic acid pathway, and it is mainly associated with the liver and adipose tissue. All membrane-localized enzymes are coloured dark green in the image. First, dihydroxyacetone phosphate (or glycerone phosphate) from glycolysis is used by the cytosolic enzyme glycerol-3-phosphate dehydrogenase [NAD(+)] to synthesize sn-glycerol 3-phosphate. Second, the mitochondrial outer membrane enzyme glycerol-3-phosphate acyltransferase esterifies an acyl-group to the sn-1 position of sn-glycerol 3-phosphate to form 1-acyl-sn-glycerol 3-phosphate (lysophosphatidic acid or LPA). The next three steps are localized to the endoplasmic reticulum membrane. The enzyme 1-acyl-sn-glycerol-3-phosphate acyltransferase converts LPA into phosphatidic acid (1,2-diacyl-sn-glycerol 3-phosphate) by esterifying an acyl-group to the sn-2 position of the glycerol backbone. Next, magnesium-dependent phosphatidate phosphatase catalyzes the conversion of phosphatidic acid into diacylglycerol. Last, the enzyme diacylglycerol O-acyltransferase synthesizes triacylglycerol from diacylglycerol and a fatty acyl-CoA.

Reactions
1. NADH + Dihydroxyacetone phosphate + Hydrogen Ion => NAD + Glycerol 3-phosphate; catalysed by Glycerol-3-phosphate dehydrogenase [NAD(+)], cytoplasmic (GPD1)
2. Eicosanoyl-CoA + Glycerol 3-phosphate => Coenzyme A + LPA(20:0/0:0); catalysed by Glycerol-3-phosphate acyltransferase 1, mitochondrial (GPAM)
3. LPA(20:0/0:0) + Isoeicosanoyl-CoA => Coenzyme A + PA(20:0/i-20:0); catalysed by 1-acyl-sn-glycerol-3-phosphate acyltransferase alpha (AGPAT1)
4. Water + PA(20:0/i-20:0) => DG(20:0/i-20:0/0:0) + Phosphate; catalysed by Phosphatidate phosphatase LPIN1 (LPIN1)
5. Isoheneicosanoyl-CoA + DG(20:0/i-20:0/0:0) => Coenzyme A + TG(20:0/i-20:0/i-21:0); catalysed by Diacylglycerol O-acyltransferase 1 (DGAT1)

Linked pathways
Glycolysis via Dihydroxyacetone phosphate

Proteins
Glycerol-3-phosphate acyltransferase 1, mitochondrial (GPAM, Q9HCL2); Glycerol-3-phosphate dehydrogenase [NAD(+)], cytoplasmic (GPD1, P21695); 1-acyl-sn-glycerol-3-phosphate acyltransferase alpha (AGPAT1, Q99943); Diacylglycerol O-acyltransferase 1 (DGAT1, O75907); Phosphatidate phosphatase LPIN1 (LPIN1, Q14693)

Metabolites
Coenzyme A; DG(20:0/i-20:0/0:0); Dihydroxyacetone phosphate; Eicosanoyl-CoA; Glycerol 3-phosphate; Hydrogen Ion; Isoeicosanoyl-CoA; Isoheneicosanoyl-CoA; LPA(20:0/0:0); NAD; NADH; PA(20:0/i-20:0); Phosphate; TG(20:0/i-20:0/i-21:0); Water

References
PMID 18238778, PMID 21873652, PMID 16214399, PMID 8944226, PMID 24549054, PMID 7772607, PMID 14702039, PMID 17974005

Pathway: De Novo Triacylglycerol Biosynthesis TG(20:0/i-20:0/i-21:0) (SMP0034328, PW035230)